A KEGG organism pathway
Organism: Porifericola rhodea (Prokaryotes > Bacteria > Bacteroidota > Porifericola)
The steps and any description are KEGG's general ones. This genome's genes are matched to them by orthology.

Reaction sequence 1
1) ADP => dADP. dADP + Thioredoxin disulfide + H2O <=> Thioredoxin + ADP (R02017, EC 1.17.4.1). Catalysed by ribonucleoside-diphosphate reductase alpha chain: PZB74_15030; ribonucleoside-diphosphate reductase beta chain: PZB74_15035.
2) dADP <=> dATP. ATP + dADP <=> ADP + dATP (R01137, EC 2.7.4.6). Catalysed by nucleoside-diphosphate kinase: PZB74_06485.
3) New starting compound: GDP => dGDP. dGDP + Thioredoxin disulfide + H2O <=> GDP + Thioredoxin (R02019, EC 1.17.4.1). Catalysed by ribonucleoside-diphosphate reductase alpha chain: PZB74_15030; ribonucleoside-diphosphate reductase beta chain: PZB74_15035.
4) dGDP <=> dGTP. ATP + dGDP <=> ADP + dGTP (R01857, EC 2.7.4.6). Catalysed by nucleoside-diphosphate kinase: PZB74_06485.
5) New starting compound: CDP => dCDP. dCDP + Thioredoxin disulfide + H2O <=> Thioredoxin + CDP (R02024, EC 1.17.4.1). Catalysed by ribonucleoside-diphosphate reductase alpha chain: PZB74_15030; ribonucleoside-diphosphate reductase beta chain: PZB74_15035.
6) dCDP <=> dCTP. ATP + dCDP <=> ADP + dCTP (R02326, EC 2.7.4.6). Catalysed by nucleoside-diphosphate kinase: PZB74_06485.
7) New starting compound: UDP <=> dUDP. dUDP + Thioredoxin disulfide + H2O <=> Thioredoxin + UDP (R02018, EC 1.17.4.1). Catalysed by ribonucleoside-diphosphate reductase alpha chain: PZB74_15030; ribonucleoside-diphosphate reductase beta chain: PZB74_15035.
8) dUDP <=> dUTP. ATP + dUDP <=> ADP + dUTP (R02331, EC 2.7.4.6). Catalysed by nucleoside-diphosphate kinase: PZB74_06485.

Reaction sequence 2
1) UDP <=> dUDP. Reaction R02018 (PZB74_15030, PZB74_15035), as in step 7 of reaction sequence 1.
2) dUDP <=> dUTP. Reaction R02331 (PZB74_06485), as in step 8 of reaction sequence 1.
3) dUTP => dUMP. dUTP + H2O <=> dUMP + Diphosphate (R02100, EC 3.6.1.23). Catalysed by dUTP diphosphatase: dut (PZB74_02825).
4) dUMP => dTMP. dUMP + 5,10-Methylenetetrahydrofolate <=> Dihydrofolate + dTMP (R02101, EC 2.1.1.45). Catalysed by thymidylate synthase: PZB74_04860.
5) dTMP => dTDP. ATP + dTMP <=> ADP + dTDP (R02094, EC 2.7.4.9). Catalysed by dTMP kinase: tmk (PZB74_14135).
6) dTDP <=> dTTP. ATP + dTDP <=> ADP + dTTP (R02093, EC 2.7.4.6). Catalysed by nucleoside-diphosphate kinase: PZB74_06485.

Reaction sequence 3
1) IMP => Xanthosine 5'-phosphate. IMP + NAD+ + H2O <=> Xanthosine 5'-phosphate + NADH + H+ (R01130, EC 1.1.1.205). Catalysed by IMP dehydrogenase: guaB (PZB74_04585).
2) Xanthosine 5'-phosphate => GMP. ATP + Xanthosine 5'-phosphate + Ammonia <=> AMP + Diphosphate + GMP (R01230, EC 6.3.5.2). Catalysed by GMP synthase (glutamine-hydrolysing): guaA (PZB74_02390). Alternatively: ATP + Xanthosine 5'-phosphate + L-Glutamine + H2O <=> AMP + Diphosphate + GMP + L-Glutamate (R01231, EC 6.3.5.2). Catalysed by GMP synthase (glutamine-hydrolysing): guaA.
3) GMP <=> GDP. ATP + GMP <=> ADP + GDP (R00332, EC 2.7.4.8). Catalysed by guanylate kinase: gmk (PZB74_08930).
4) GDP <=> GTP. ATP + GDP <=> ADP + GTP (R00330, EC 2.7.4.6). Catalysed by nucleoside-diphosphate kinase: PZB74_06485.

Reaction sequence 4
1) UMP <=> UDP. ATP + UMP <=> ADP + UDP (R00158, EC 2.7.4.22). Catalysed by uridylate kinase: pyrH (PZB74_01520).
2) UDP <=> UTP. ATP + UDP <=> ADP + UTP (R00156, EC 2.7.4.6). Catalysed by nucleoside-diphosphate kinase: PZB74_06485.
3) UTP => CTP. ATP + UTP + Ammonia <=> ADP + Orthophosphate + CTP (R00571, EC 6.3.4.2). Catalysed by CTP synthase: PZB74_12925. Alternatively: ATP + UTP + L-Glutamine + H2O <=> ADP + Orthophosphate + CTP + L-Glutamate (R00573, EC 6.3.4.2). Catalysed by CTP synthase: PZB74_12925.
4) CTP <=> CDP. ATP + CDP <=> ADP + CTP (R00570, EC 2.7.4.6). Catalysed by nucleoside-diphosphate kinase: PZB74_06485.

Reaction sequence 5
1) IMP => N6-(1,2-Dicarboxyethyl)-AMP. GTP + IMP + L-Aspartate <=> GDP + Orthophosphate + N6-(1,2-Dicarboxyethyl)-AMP (R01135, EC 6.3.4.4). Catalysed by adenylosuccinate synthase: PZB74_19840.
2) N6-(1,2-Dicarboxyethyl)-AMP => AMP. N6-(1,2-Dicarboxyethyl)-AMP <=> Fumarate + AMP (R01083, EC 4.3.2.2). Catalysed by adenylosuccinate lyase: purB (PZB74_02700).
3) AMP <=> ADP. ATP + AMP <=> 2 ADP (R00127, EC 2.7.4.3). Catalysed by adenylate kinase: PZB74_12750.
4) ADP <=> ATP. ATP + NDP <=> ADP + Nucleoside triphosphate (R00331, EC 2.7.4.6). Catalysed by nucleoside-diphosphate kinase: PZB74_06485.

Further reactions
* IMP => Inosine. IMP + H2O <=> Inosine + Orthophosphate (R01126, EC 3.1.3.5). Catalysed by 5'/3'-nucleotidase: surE (PZB74_17795).
* AMP => Adenosine. AMP + H2O <=> Adenosine + Orthophosphate (R00183, EC 3.1.3.5). Catalysed by 5'/3'-nucleotidase: surE.
* GMP => Guanosine. GMP + H2O <=> Guanosine + Orthophosphate (R01227, EC 3.1.3.5). Catalysed by 5'/3'-nucleotidase: surE.
* AMP => Adenine. AMP + H2O <=> Adenine + D-Ribose 5-phosphate (R00182, EC 3.2.2.4). Catalysed by AMP nucleosidase: PZB74_09635.
* Adenine <=> AMP. AMP + Diphosphate <=> Adenine + 5-Phospho-alpha-D-ribose 1-diphosphate (R00190, EC 2.4.2.7). Catalysed by adenine phosphoribosyltransferase: PZB74_17205.
* Hypoxanthine => IMP. IMP + Diphosphate <=> Hypoxanthine + 5-Phospho-alpha-D-ribose 1-diphosphate (R01132, EC 2.4.2.8). Catalysed by hypoxanthine phosphoribosyltransferase: hpt (PZB74_12755).
* dGTP => Deoxyguanosine. dGTP + H2O <=> Deoxyguanosine + Triphosphate (R01856, EC 3.1.5.1). Catalysed by dGTPase: PZB74_03490.
* dGMP => Deoxyguanosine. dGMP + H2O <=> Deoxyguanosine + Orthophosphate (R01968, EC 3.1.3.5). Catalysed by 5'/3'-nucleotidase: surE.
* Guanine => GMP. GMP + Diphosphate <=> Guanine + 5-Phospho-alpha-D-ribose 1-diphosphate (R01229, EC 2.4.2.8). Catalysed by hypoxanthine phosphoribosyltransferase: hpt.
* dGMP <=> dGDP. ATP + dGMP <=> ADP + dGDP (R02090, EC 2.7.4.8). Catalysed by guanylate kinase: gmk.
* Uracil => UMP. UMP + Diphosphate <=> Uracil + 5-Phospho-alpha-D-ribose 1-diphosphate (R00966, EC 2.4.2.9). Catalysed by uracil phosphoribosyltransferase: upp (PZB74_22090); pyrimidine operon attenuation protein / uracil phosphoribosyltransferase: PZB74_12540, pyrR (PZB74_13290).
* UMP => Uridine. UMP + H2O <=> Uridine + Orthophosphate (R00963, EC 3.1.3.5). Catalysed by 5'/3'-nucleotidase: surE.
* Uridine => UMP. ATP + Uridine <=> ADP + UMP (R00964, EC 2.7.1.48). Catalysed by uridine kinase: PZB74_05845.
* Uridine => UMP. GTP + Uridine <=> GDP + UMP (R00968, EC 2.7.1.48). Catalysed by uridine kinase: PZB74_05845.
* Uridine <=> Uracil. Uridine + Orthophosphate <=> Uracil + alpha-D-Ribose 1-phosphate (R01876, EC 2.4.2.3). Catalysed by uridine phosphorylase: PZB74_15850.
* CMP => Cytidine. CMP + H2O <=> Cytidine + Orthophosphate (R00511, EC 3.1.3.5). Catalysed by 5'/3'-nucleotidase: surE.
* Cytidine => CMP. ATP + Cytidine <=> ADP + CMP (R00513, EC 2.7.1.48). Catalysed by uridine kinase: PZB74_05845.
* CMP <=> CDP. ATP + CMP <=> ADP + CDP (R00512, EC 2.7.4.25). Catalysed by CMP/dCMP kinase: cmk (PZB74_02430).
* Cytidine => CMP. GTP + Cytidine <=> GDP + CMP (R00517, EC 2.7.1.48). Catalysed by uridine kinase: PZB74_05845.
* dUMP => dUDP. ATP + dUMP <=> ADP + dUDP (R02098, EC 2.7.4.9). Catalysed by dTMP kinase: tmk.
* dUMP => Deoxyuridine. dUMP + H2O <=> Deoxyuridine + Orthophosphate (R02102, EC 3.1.3.5). Catalysed by 5'/3'-nucleotidase: surE.
* Deoxyuridine => dUMP. ATP + Deoxyuridine <=> ADP + dUMP (R02099, EC 2.7.1.21). Catalysed by thymidine kinase: PZB74_08980.
* dCMP => Deoxycytidine. dCMP + H2O <=> Deoxycytidine + Orthophosphate (R01664, EC 3.1.3.5). Catalysed by 5'/3'-nucleotidase: surE.
* Deoxycytidine => dCMP. ATP + Deoxycytidine <=> ADP + dCMP (R01666, EC 2.7.1.74). Catalysed by deoxyadenosine/deoxycytidine kinase: PZB74_20020.
* dCMP <=> dCDP. ATP + dCMP <=> ADP + dCDP (R01665, EC 2.7.4.25). Catalysed by CMP/dCMP kinase: cmk.
* dCTP => dUTP. dCTP + H2O <=> dUTP + Ammonia (R02325, EC 3.5.4.13). Catalysed by dCTP deaminase: dcd (PZB74_13715), dcd (PZB74_20230).
* dTMP => Thymidine. dTMP + H2O <=> Thymidine + Orthophosphate (R01569, EC 3.1.3.5). Catalysed by 5'/3'-nucleotidase: surE.
* Thymidine => dTMP. ATP + Thymidine <=> ADP + dTMP (R01567, EC 2.7.1.21). Catalysed by thymidine kinase: PZB74_08980.
* dTTP => dTMP. dTTP + H2O <=> dTMP + Diphosphate (R11323, EC 3.6.1.-). Catalysed by nucleoside triphosphate pyrophosphatase: PZB74_03585.
* Xanthine => Xanthosine 5'-phosphate. Xanthosine 5'-phosphate + Diphosphate <=> Xanthine + 5-Phospho-alpha-D-ribose 1-diphosphate (R02142, EC 2.4.2.8). Catalysed by hypoxanthine phosphoribosyltransferase: hpt.
* Xanthosine 5'-phosphate => Xanthosine. Xanthosine 5'-phosphate + H2O <=> Xanthosine + Orthophosphate (R02719, EC 3.1.3.5). Catalysed by 5'/3'-nucleotidase: surE.
* UTP => UMP. UTP + H2O <=> UMP + Diphosphate (R00662, EC 3.6.1.-). Catalysed by nucleoside triphosphate pyrophosphatase: PZB74_03585.
* CTP => CMP. CTP + H2O <=> CMP + Diphosphate (R00515, EC 3.6.1.-). Catalysed by nucleoside triphosphate pyrophosphatase: PZB74_03585.
* XTP => Xanthosine 5'-phosphate. XTP + H2O <=> Xanthosine 5'-phosphate + Diphosphate (R02720, EC 3.6.1.66). Catalysed by XTP/dITP diphosphohydrolase: PZB74_05850.
* dIDP <=> dITP. ATP + dIDP <=> ADP + dITP (R03530, EC 2.7.4.6). Catalysed by nucleoside-diphosphate kinase: PZB74_06485.
* dITP => 2'-Deoxyinosine 5'-phosphate. dITP + H2O <=> 2'-Deoxyinosine 5'-phosphate + Diphosphate (R03531, EC 3.6.1.66). Catalysed by XTP/dITP diphosphohydrolase: PZB74_05850.
* 2'-Deoxyinosine 5'-phosphate => Deoxyinosine. 2'-Deoxyinosine 5'-phosphate + H2O <=> Deoxyinosine + Orthophosphate (R12958, EC 3.1.3.5). Catalysed by 5'/3'-nucleotidase: surE.
* IDP <=> ITP. ATP + IDP <=> ADP + ITP (R00722, EC 2.7.4.6). Catalysed by nucleoside-diphosphate kinase: PZB74_06485.
* dAMP <=> dADP. ATP + dAMP <=> ADP + dADP (R01547, EC 2.7.4.3). Catalysed by adenylate kinase: PZB74_12750.
* dAMP => Deoxyadenosine. dAMP + H2O <=> Deoxyadenosine + Orthophosphate (R02088, EC 3.1.3.5). Catalysed by 5'/3'-nucleotidase: surE.
* Deoxyadenosine => dAMP. ATP + Deoxyadenosine <=> ADP + dAMP (R02089, EC 2.7.1.76). Catalysed by deoxyadenosine/deoxycytidine kinase: PZB74_20020.

This pathway is Nucleotide metabolism - Porifericola rhodea.
KEGG pathway prho01232
Class: Pathway map

Modules complete in this genome
* Adenine ribonucleotide biosynthesis, IMP => ADP,ATP (M00049)
* Guanine ribonucleotide biosynthesis, IMP => GDP,GTP (M00050)
* Pyrimidine ribonucleotide biosynthesis, UMP => UDP/UTP,CDP/CTP (M00052)
* Deoxyribonucleotide biosynthesis, ADP/GDP/CDP/UDP => dATP/dGTP/dCTP/dUTP (M00053)
* Pyrimidine deoxyribonucleotide biosynthesis, UDP => dTTP (M00938)
